AGORA2 Blautia torques ERR1022404: Vitamin B6 metabolism
Organism: Blautia torques ERR1022404
7 reactions and 10 genes.

1. Erythrose 4-phosphate dehydrogenase (E4PD), EC 1.2.1.72
   D-Erythrose 4-phosphate + Water + Nicotinamide adenine dinucleotide <-> 4-Phospho-D-erythronate + 2 proton + Nicotinamide adenine dinucleotide - reduced  (cytosol)
   Genes: ERR1022404.contigs.RAST.CDS.3209 or ERR1022404.contigs.RAST.CDS.5829
   MetaNetX MNXR1822

2. Pyridoxine biosynthesis glutamine amidotransferase (PLPS), EC 2.4.2.-
   Glyceraldehyde 3-phosphate + L-glutamine + D-ribulose 5-phosphate(2-) -> L-glutamate + 3 Water + proton + hydrogenphosphate + Pyridoxal 5-phosphate  (cytosol)
   Genes: ERR1022404.contigs.RAST.CDS.4661 or ERR1022404.contigs.RAST.CDS.4662
   MetaNetX MNXR79873

3. O-Phospho-4-hydroxy-L-threonine:2-oxoglutarate aminotransferase (OHPBAT), EC 2.6.1.52
   L-glutamate + 2-Oxo-3-hydroxy-4-phosphobutanoate <-> 2-Oxoglutarate + O-Phospho-4-hydroxy-L-threonine  (cytosol)
   Genes: ERR1022404.contigs.RAST.CDS.601 or ERR1022404.contigs.RAST.CDS.4647
   MetaNetX MNXR32039

4. 4-Hydroxy-L-threonine synthase (4HTHRS), EC 4.2.3.1
   Water + O-Phospho-4-hydroxy-L-threonine -> 4-Hydroxy-L-threonine + hydrogenphosphate  (cytosol)
   Genes: ERR1022404.contigs.RAST.CDS.1052 or ERR1022404.contigs.RAST.CDS.4692
   MetaNetX MNXR239

5. Pyridoxamine Kinase (PYDAMK), EC 2.7.1.35
   ATP + Pyridoxamine -> ADP + proton + Pyridoxamine 5-phosphate  (cytosol)
   Genes: ERR1022404.contigs.RAST.CDS.4318 or ERR1022404.contigs.RAST.CDS.5277
   Rhea 25107; KEGG R02493; MetaNetX MNXR103357

6. Pyridoxal Kinase (PYDXK), EC 2.7.1.35
   ATP + Pyridoxal -> ADP + proton + Pyridoxal 5-phosphate  (cytosol)
   Genes: ERR1022404.contigs.RAST.CDS.4318 or ERR1022404.contigs.RAST.CDS.5277
   Rhea 10227; KEGG R00174; MetaNetX MNXR103361

7. Pyridoxine Kinase (PYDXNK), EC 2.7.1.35
   ATP + Pyridoxine -> ADP + proton + Pyridoxine 5-phosphate  (cytosol)
   Genes: ERR1022404.contigs.RAST.CDS.5277 or ERR1022404.contigs.RAST.CDS.4318
   Rhea 25111; KEGG R01909; MetaNetX MNXR103362